Zeatin biosynthesis in Propionibacterium acnes TypeIA2 P.acn33
Subsystem of Path2Models BMID000000141936, a genome-scale metabolic model of Propionibacterium acnes TypeIA2 P.acn33. It holds 1 reaction and 1 gene.
The model assigns no subsystems; reactions are grouped by the KEGG pathway of their KEGG reaction, so a group may be only a fragment of its pathway. Arrows are two-way because the pipeline did not curate directions.

1. delta2-isopentenyl-diphosphate:tRNA isopentenyltransferase (MNXR59223_i), EC 2.5.1.75, 2.5.1.8
   Dimethylallyl diphosphate + polynucleotide <-> diphosphate(3-) + tRNA containing 6-isopentenyladenosine  (intracellular)
   Genes: TIA2EST2_04975